Cardiolipin Biosynthesis CL(i-12:0/i-20:0/i-19:0/a-17:0) (SMP0053883, PW054791)

Organism: Homo sapiens
Category: Disease

Reactions:
1. NADH + Dihydroxyacetone phosphate + Hydrogen Ion => NAD + Glycerol 3-phosphate; enzyme: Glycerol-3-phosphate dehydrogenase [NAD(+)], cytoplasmic (GPD1)
2. Isododecanoyl-CoA + Glycerol 3-phosphate => Coenzyme A + LPA(i-12:0/0:0); enzyme: Glycerol-3-phosphate acyltransferase 1, mitochondrial (GPAM)
3. LPA(i-12:0/0:0) + Isoeicosanoyl-CoA => Coenzyme A + PA(i-12:0/i-20:0); enzyme: 1-acyl-sn-glycerol-3-phosphate acyltransferase epsilon (AGPAT5)
4. Cytidine triphosphate + PA(i-12:0/i-20:0) => CDP-DG(i-12:0/i-20:0) + Pyrophosphate; enzyme: Phosphatidate cytidylyltransferase 2 (CDS2); EC 2.7.7.41
5. CDP-DG(i-12:0/i-20:0) + Glycerol 3-phosphate => Cytidine monophosphate + PGP(i-12:0/i-20:0); enzyme: CDP-diacylglycerol--glycerol-3-phosphate 3-phosphatidyltransferase, mitochondrial (PGS1); EC 2.7.8.5
6. Water + PGP(i-12:0/i-20:0) => Phosphate + PG(i-12:0/i-20:0); enzyme: Phosphatidylglycerophosphatase and protein-tyrosine phosphatase 1 (PTPMT1)
7. CDP-DG(i-19:0/a-17:0) + PG(i-12:0/i-20:0) => Cytidine monophosphate + CL(i-12:0/i-20:0/i-19:0/a-17:0); enzyme: Cardiolipin synthase (CRLS1)

Linked pathways:
Glycolysis via Dihydroxyacetone phosphate

Proteins:
Phosphatidate cytidylyltransferase 2 (CDS2, O95674); Cardiolipin synthase (CRLS1, Q9UJA2); CDP-diacylglycerol--glycerol-3-phosphate 3-phosphatidyltransferase, mitochondrial (PGS1, Q32NB8); Glycerol-3-phosphate acyltransferase 1, mitochondrial (GPAM, Q9HCL2); Glycerol-3-phosphate dehydrogenase [NAD(+)], cytoplasmic (GPD1, P21695); Phosphatidylglycerophosphatase and protein-tyrosine phosphatase 1 (PTPMT1, Q8WUK0); 1-acyl-sn-glycerol-3-phosphate acyltransferase epsilon (AGPAT5, Q9NUQ2)

Metabolites:
CDP-DG(i-12:0/i-20:0); CDP-DG(i-19:0/a-17:0); CL(i-12:0/i-20:0/i-19:0/a-17:0); Coenzyme A; Cytidine monophosphate; Cytidine triphosphate; Dihydroxyacetone phosphate; Glycerol 3-phosphate; Hydrogen Ion; Isododecanoyl-CoA; Isoeicosanoyl-CoA; LPA(i-12:0/0:0); NAD; NADH; PA(i-12:0/i-20:0); PG(i-12:0/i-20:0); PGP(i-12:0/i-20:0); Phosphate; Pyrophosphate; Water

Summary:
Cardiolipin (CL) is an important component of the inner mitochondrial membrane where it constitutes about 20% of the total lipid composition. It is essential for the optimal function of numerous enzymes that are involved in mitochondrial energy metabolism. (Wikipedia) Cardiolipin biosynthesis occurs mainly in the mitochondria, but there also exists an alternative synthesis route for CDP-diacylglycerol that takes place in the endoplasmic reticulum. This second route may supplement this pathway. All membrane-localized enzymes are coloured dark green in the image. First, dihydroxyacetone phosphate (or glycerone phosphate) from glycolysis is used by the cytosolic enzyme glycerol-3-phosphate dehydrogenase [NAD(+)] to synthesize sn-glycerol 3-phosphate. Second, the mitochondrial outer membrane enzyme glycerol-3-phosphate acyltransferase esterifies an acyl-group to the sn-1 position of sn-glycerol 3-phosphate to form 1-acyl-sn-glycerol 3-phosphate (lysophosphatidic acid or LPA). Third, the enzyme 1-acyl-sn-glycerol-3-phosphate acyltransferase converts LPA into phosphatidic acid (PA or 1,2-diacyl-sn-glycerol 3-phosphate) by esterifying an acyl-group to the sn-2 position of the glycerol backbone. PA is then transferred to the inner mitochondrial membrane to continue cardiolipin synthesis. Fourth, magnesium-dependent phosphatidate cytidylyltransferase catalyzes the conversion of PA into CDP-diacylglycerol. Fifth, CDP-diacylglycerol--glycerol-3-phosphate 3-phosphatidyltransferase synthesizes phosphatidylglycerophosphate (PGP). Sixth, phosphatidylglycerophosphatase and protein-tyrosine phosphatase dephosphorylates PGP to form phosphatidylglycerol (PG). Last, cardiolipin synthase catalyzes the synthesis of cardiolipin by transferring a phosphatidyl group from a second CDP-diacylglycerol to PG. It requires a divalent metal cation cofactor. Newly synthesized cardiolipins undergo remodeling, a process carried out by the enzyme tafazzin. A mutated tafazzin gene disrupts this post-synthetic remodeling and causes Barth syndrome (BTHS), an X-linked human disease (PMID: 16973164). BTHS patients seem to lack acyl specificity and consequently, many potential cardiolipin species can exist (PMID: 16226238).

References:
PMID 16678169, PMID 21173190, PMID 22409430, PMID 18238778, PMID 16460752, PMID 24549054, PMID 7772607, PMID 14702039, PMID 17974005